Pathway: Nucleotide metabolism - Methylorubrum extorquens PA1
KEGG pathway mex01232
Organism: Methylorubrum extorquens PA1 (Prokaryotes > Bacteria > Alphaproteobacteria > Methylorubrum)
Derived from the reference map by orthology, which does not show that the pathway is active here.
Class: Pathway map

Guanine ribonucleotide biosynthesis, IMP => GDP,GTP (module M00050, complete in this genome)
(1) IMP => Xanthosine 5'-phosphate. IMP + NAD+ + H2O <=> Xanthosine 5'-phosphate + NADH + H+ (R01130, EC 1.1.1.205). Catalysed by IMP dehydrogenase: Mext_2939.
(2) Xanthosine 5'-phosphate => GMP. ATP + Xanthosine 5'-phosphate + Ammonia <=> AMP + Diphosphate + GMP (R01230, EC 6.3.5.2). Catalysed by GMP synthase (glutamine-hydrolysing): Mext_2931, Mext_3437. Alternatively: ATP + Xanthosine 5'-phosphate + L-Glutamine + H2O <=> AMP + Diphosphate + GMP + L-Glutamate (R01231, EC 6.3.5.2). Catalysed by GMP synthase (glutamine-hydrolysing): Mext_2931, Mext_3437.
(3) GMP <=> GDP. ATP + GMP <=> ADP + GDP (R00332, EC 2.7.4.8). Catalysed by guanylate kinase: Mext_2000.
(4) GDP <=> GTP. ATP + GDP <=> ADP + GTP (R00330, EC 2.7.4.6). Catalysed by nucleoside-diphosphate kinase: Mext_2012.

Pyrimidine ribonucleotide biosynthesis, UMP => UDP/UTP,CDP/CTP (module M00052, complete in this genome)
(1) UMP <=> UDP. ATP + UMP <=> ADP + UDP (R00158, EC 2.7.4.22). Catalysed by uridylate kinase: Mext_2075.
(2) UDP <=> UTP. ATP + UDP <=> ADP + UTP (R00156, EC 2.7.4.6). Catalysed by nucleoside-diphosphate kinase: Mext_2012.
(3) UTP => CTP. ATP + UTP + Ammonia <=> ADP + Orthophosphate + CTP (R00571, EC 6.3.4.2). Catalysed by CTP synthase: Mext_4661. Alternatively: ATP + UTP + L-Glutamine + H2O <=> ADP + Orthophosphate + CTP + L-Glutamate (R00573, EC 6.3.4.2). Catalysed by CTP synthase: Mext_4661.
(4) CTP <=> CDP. ATP + CDP <=> ADP + CTP (R00570, EC 2.7.4.6). Catalysed by nucleoside-diphosphate kinase: Mext_2012.

Adenine ribonucleotide degradation, AMP => Urate (module M00958, complete in this genome)
(1) AMP => IMP. Reaction R00181. No gene is listed for this step.
(2) IMP => Inosine. IMP + H2O <=> Inosine + Orthophosphate (R01126, EC 3.1.3.5). Catalysed by 5'/3'-nucleotidase: Mext_4233; 5'-nucleotidase / UDP-sugar diphosphatase: Mext_1472.
(3) From the substrate of step 1: AMP => Adenosine. AMP + H2O <=> Adenosine + Orthophosphate (R00183, EC 3.1.3.5). Catalysed by 5'/3'-nucleotidase: Mext_4233; 5'-nucleotidase / UDP-sugar diphosphatase: Mext_1472.
(4) Adenosine => Inosine. Adenosine + H2O <=> Inosine + Ammonia (R01560, EC 3.5.4.4). Catalysed by purine-nucleoside/S-methyl-5'-thioadenosine phosphorylase / adenosine deaminase: Mext_2883.
(5) Inosine <=> Hypoxanthine. Inosine + Orthophosphate <=> Hypoxanthine + alpha-D-Ribose 1-phosphate (R01863, EC 2.4.2.1). Catalysed by purine-nucleoside phosphorylase: Mext_2966; purine-nucleoside/S-methyl-5'-thioadenosine phosphorylase / adenosine deaminase: Mext_2883.
(6) Hypoxanthine => Xanthine. Hypoxanthine + NAD+ + H2O <=> Xanthine + NADH + H+ (R01768, EC 1.17.1.4). Catalysed by xanthine dehydrogenase YagR molybdenum-binding subunit: Mext_0837, Mext_2815, Mext_3667; xanthine dehydrogenase YagS FAD-binding subunit: Mext_0836, Mext_2814, Mext_3666; xanthine dehydrogenase YagT iron-sulfur-binding subunit: Mext_0835, Mext_2813, Mext_3665.
(7) Xanthine => Urate. Xanthine + NAD+ + H2O <=> Urate + NADH + H+ (R02103, EC 1.17.1.4). Catalysed by xanthine dehydrogenase YagR molybdenum-binding subunit: Mext_0837, Mext_2815, Mext_3667; xanthine dehydrogenase YagS FAD-binding subunit: Mext_0836, Mext_2814, Mext_3666; xanthine dehydrogenase YagT iron-sulfur-binding subunit: Mext_0835, Mext_2813, Mext_3665.

Adenine ribonucleotide biosynthesis, IMP => ADP,ATP (module M00049, complete in this genome)
(1) IMP => N6-(1,2-Dicarboxyethyl)-AMP. GTP + IMP + L-Aspartate <=> GDP + Orthophosphate + N6-(1,2-Dicarboxyethyl)-AMP (R01135, EC 6.3.4.4). Catalysed by adenylosuccinate synthase: Mext_0999.
(2) N6-(1,2-Dicarboxyethyl)-AMP => AMP. N6-(1,2-Dicarboxyethyl)-AMP <=> Fumarate + AMP (R01083, EC 4.3.2.2). Catalysed by adenylosuccinate lyase: Mext_0996.
(3) AMP <=> ADP. ATP + AMP <=> 2 ADP (R00127, EC 2.7.4.3). Catalysed by adenylate kinase: Mext_2180.
(4) ADP <=> ATP. ATP + NDP <=> ADP + Nucleoside triphosphate (R00331, EC 2.7.4.6). Catalysed by nucleoside-diphosphate kinase: Mext_2012.

Guanine ribonucleotide degradation, GMP => Urate (module M00959, complete in this genome)
(1) GMP => Guanosine. GMP + H2O <=> Guanosine + Orthophosphate (R01227, EC 3.1.3.5). Catalysed by 5'/3'-nucleotidase: Mext_4233; 5'-nucleotidase / UDP-sugar diphosphatase: Mext_1472.
(2) Guanosine <=> Guanine. Guanosine + Orthophosphate <=> Guanine + alpha-D-Ribose 1-phosphate (R02147, EC 2.4.2.1). Catalysed by purine-nucleoside phosphorylase: Mext_2966; purine-nucleoside/S-methyl-5'-thioadenosine phosphorylase / adenosine deaminase: Mext_2883.
(3) Guanine => Xanthine. Guanine + H2O <=> Xanthine + Ammonia (R01676, EC 3.5.4.3). Catalysed by guanine deaminase: Mext_1727, Mext_3135.
(4) Xanthine => Urate. Reaction R02103 (Mext_0837, Mext_2815, Mext_3667, Mext_0836, Mext_2814, Mext_3666, Mext_0835, Mext_2813, Mext_3665), as in step 7 of module M00958.

Deoxyribonucleotide biosynthesis, ADP/GDP/CDP/UDP => dATP/dGTP/dCTP/dUTP (module M00053, partly present)
(1) ADP => dADP. dADP + Thioredoxin disulfide + H2O <=> Thioredoxin + ADP (R02017, EC 1.17.4.1). Catalysed by ribonucleoside-diphosphate reductase alpha chain: Mext_1102.
(2) dADP <=> dATP. ATP + dADP <=> ADP + dATP (R01137, EC 2.7.4.6). Catalysed by nucleoside-diphosphate kinase: Mext_2012.
(3) New starting compound: GDP => dGDP. dGDP + Thioredoxin disulfide + H2O <=> GDP + Thioredoxin (R02019, EC 1.17.4.1). Catalysed by ribonucleoside-diphosphate reductase alpha chain: Mext_1102.
(4) dGDP <=> dGTP. ATP + dGDP <=> ADP + dGTP (R01857, EC 2.7.4.6). Catalysed by nucleoside-diphosphate kinase: Mext_2012.
(5) New starting compound: CDP => dCDP. dCDP + Thioredoxin disulfide + H2O <=> Thioredoxin + CDP (R02024, EC 1.17.4.1). Catalysed by ribonucleoside-diphosphate reductase alpha chain: Mext_1102.
(6) dCDP <=> dCTP. ATP + dCDP <=> ADP + dCTP (R02326, EC 2.7.4.6). Catalysed by nucleoside-diphosphate kinase: Mext_2012.
(7) New starting compound: UDP <=> dUDP. dUDP + Thioredoxin disulfide + H2O <=> Thioredoxin + UDP (R02018, EC 1.17.4.1). Catalysed by ribonucleoside-diphosphate reductase alpha chain: Mext_1102.
(8) dUDP <=> dUTP. ATP + dUDP <=> ADP + dUTP (R02331, EC 2.7.4.6). Catalysed by nucleoside-diphosphate kinase: Mext_2012.

Pyrimidine deoxyribonucleotide biosynthesis, UDP => dTTP (module M00938, partly present)
(1) UDP <=> dUDP. Reaction R02018 (Mext_1102), as in step 7 of module M00053.
(2) dUDP <=> dUTP. Reaction R02331 (Mext_2012), as in step 8 of module M00053.
(3) dUTP => dUMP. dUTP + H2O <=> dUMP + Diphosphate (R02100, EC 3.6.1.23). Catalysed by dUTP diphosphatase: Mext_1524.
(4) dUMP => dTMP. dUMP + 5,10-Methylenetetrahydrofolate <=> Dihydrofolate + dTMP (R02101, EC 2.1.1.45). Catalysed by thymidylate synthase: Mext_2660.
(5) dTMP => dTDP. ATP + dTMP <=> ADP + dTDP (R02094, EC 2.7.4.9). Catalysed by dTMP kinase: Mext_4191.
(6) dTDP <=> dTTP. ATP + dTDP <=> ADP + dTTP (R02093, EC 2.7.4.6). Catalysed by nucleoside-diphosphate kinase: Mext_2012.

Further reactions
  AMP => Adenine. AMP + H2O <=> Adenine + D-Ribose 5-phosphate (R00182, EC 3.2.2.4). Catalysed by AMP nucleosidase: Mext_0708.
  Adenine <=> AMP. AMP + Diphosphate <=> Adenine + 5-Phospho-alpha-D-ribose 1-diphosphate (R00190, EC 2.4.2.7). Catalysed by adenine phosphoribosyltransferase: Mext_0600.
  Adenine => Hypoxanthine. Adenine + H2O <=> Hypoxanthine + Ammonia (R01244, EC 3.5.4.2). Catalysed by adenine deaminase: Mext_3431.
  Hypoxanthine => IMP. IMP + Diphosphate <=> Hypoxanthine + 5-Phospho-alpha-D-ribose 1-diphosphate (R01132, EC 2.4.2.8). Catalysed by hypoxanthine phosphoribosyltransferase: Mext_2861.
  dGTP => Deoxyguanosine. dGTP + H2O <=> Deoxyguanosine + Triphosphate (R01856, EC 3.1.5.1). Catalysed by dGTPase: Mext_3393.
  dGMP => Deoxyguanosine. dGMP + H2O <=> Deoxyguanosine + Orthophosphate (R01968, EC 3.1.3.5, 3.1.3.89). Catalysed by 5'/3'-nucleotidase: Mext_4233; 5'-nucleotidase: Mext_4306; 5'-nucleotidase / UDP-sugar diphosphatase: Mext_1472.
  Deoxyguanosine <=> Guanine. Deoxyguanosine + Orthophosphate <=> Guanine + 2-Deoxy-D-ribose 1-phosphate (R01969, EC 2.4.2.1). Catalysed by purine-nucleoside phosphorylase: Mext_2966.
  Guanine => GMP. GMP + Diphosphate <=> Guanine + 5-Phospho-alpha-D-ribose 1-diphosphate (R01229, EC 2.4.2.8). Catalysed by hypoxanthine phosphoribosyltransferase: Mext_2861.
  dGMP <=> dGDP. ATP + dGMP <=> ADP + dGDP (R02090, EC 2.7.4.8). Catalysed by guanylate kinase: Mext_2000.
  Cytosine => Uracil. Cytosine + H2O <=> Uracil + Ammonia (R00974, EC 3.5.4.1). Catalysed by cytosine/creatinine deaminase: Mext_1723.
  Uracil => UMP. UMP + Diphosphate <=> Uracil + 5-Phospho-alpha-D-ribose 1-diphosphate (R00966, EC 2.4.2.9). Catalysed by uracil phosphoribosyltransferase: Mext_1547.
  UMP => Uridine. UMP + H2O <=> Uridine + Orthophosphate (R00963, EC 3.1.3.5). Catalysed by 5'/3'-nucleotidase: Mext_4233; 5'-nucleotidase / UDP-sugar diphosphatase: Mext_1472.
  CMP => Cytidine. CMP + H2O <=> Cytidine + Orthophosphate (R00511, EC 3.1.3.5). Catalysed by 5'/3'-nucleotidase: Mext_4233; 5'-nucleotidase / UDP-sugar diphosphatase: Mext_1472.
  CMP <=> CDP. ATP + CMP <=> ADP + CDP (R00512, EC 2.7.4.25). Catalysed by CMP/dCMP kinase: Mext_2129.
  Cytidine => Uridine. Cytidine + H2O <=> Uridine + Ammonia (R01878, EC 3.5.4.5). Catalysed by cytidine deaminase: Mext_2967.
  dUMP => dUDP. ATP + dUMP <=> ADP + dUDP (R02098, EC 2.7.4.9). Catalysed by dTMP kinase: Mext_4191.
  dUMP => Deoxyuridine. dUMP + H2O <=> Deoxyuridine + Orthophosphate (R02102, EC 3.1.3.5, 3.1.3.89). Catalysed by 5'/3'-nucleotidase: Mext_4233; 5'-nucleotidase: Mext_4306; 5'-nucleotidase / UDP-sugar diphosphatase: Mext_1472.
  dCMP => Deoxycytidine. dCMP + H2O <=> Deoxycytidine + Orthophosphate (R01664, EC 3.1.3.5, 3.1.3.89). Catalysed by 5'/3'-nucleotidase: Mext_4233; 5'-nucleotidase: Mext_4306; 5'-nucleotidase / UDP-sugar diphosphatase: Mext_1472.
  dCMP <=> dCDP. ATP + dCMP <=> ADP + dCDP (R01665, EC 2.7.4.25). Catalysed by CMP/dCMP kinase: Mext_2129.
  Deoxycytidine => Deoxyuridine. Deoxycytidine + H2O <=> Deoxyuridine + Ammonia (R02485, EC 3.5.4.5). Catalysed by cytidine deaminase: Mext_2967.
  dCTP => dUTP. dCTP + H2O <=> dUTP + Ammonia (R02325, EC 3.5.4.13). Catalysed by dCTP deaminase: Mext_0372.
  dTMP => Thymidine. dTMP + H2O <=> Thymidine + Orthophosphate (R01569, EC 3.1.3.5, 3.1.3.89). Catalysed by 5'/3'-nucleotidase: Mext_4233; 5'-nucleotidase: Mext_4306; 5'-nucleotidase / UDP-sugar diphosphatase: Mext_1472.
  Thymidine <=> Thymine. Thymidine + Orthophosphate <=> Thymine + 2-Deoxy-D-ribose 1-phosphate (R01570, EC 2.4.2.4). Catalysed by thymidine phosphorylase: Mext_2964.
  dTTP => dTMP. dTTP + H2O <=> dTMP + Diphosphate (R11323, EC 3.6.1.9, 3.6.1.-). Catalysed by nucleoside triphosphate diphosphatase: Mext_3913; nucleoside triphosphate pyrophosphatase: Mext_1491, Mext_2628.
  Adenosine <=> Adenine. Adenosine + Orthophosphate <=> Adenine + alpha-D-Ribose 1-phosphate (R01561, EC 2.4.2.1). Catalysed by purine-nucleoside phosphorylase: Mext_2966; purine-nucleoside/S-methyl-5'-thioadenosine phosphorylase / adenosine deaminase: Mext_2883.
  Xanthine => Xanthosine 5'-phosphate. Xanthosine 5'-phosphate + Diphosphate <=> Xanthine + 5-Phospho-alpha-D-ribose 1-diphosphate (R02142, EC 2.4.2.8). Catalysed by hypoxanthine phosphoribosyltransferase: Mext_2861.
  Xanthosine 5'-phosphate => Xanthosine. Xanthosine 5'-phosphate + H2O <=> Xanthosine + Orthophosphate (R02719, EC 3.1.3.5). Catalysed by 5'/3'-nucleotidase: Mext_4233; 5'-nucleotidase / UDP-sugar diphosphatase: Mext_1472.
  Xanthosine <=> Xanthine. Xanthosine + Orthophosphate <=> Xanthine + alpha-D-Ribose 1-phosphate (R02297, EC 2.4.2.1). Catalysed by purine-nucleoside phosphorylase: Mext_2966.
  ATP => AMP. ATP + H2O <=> AMP + Diphosphate (R00087, EC 3.6.1.9). Catalysed by nucleoside triphosphate diphosphatase: Mext_3913.
  GTP => GMP. GTP + H2O <=> GMP + Diphosphate (R00426, EC 3.6.1.9). Catalysed by nucleoside triphosphate diphosphatase: Mext_3913.
  UTP => UMP. UTP + H2O <=> UMP + Diphosphate (R00662, EC 3.6.1.9, 3.6.1.-). Catalysed by nucleoside triphosphate diphosphatase: Mext_3913; nucleoside triphosphate pyrophosphatase: Mext_1491, Mext_2628.
  CTP => CMP. CTP + H2O <=> CMP + Diphosphate (R00515, EC 3.6.1.9, 3.6.1.-). Catalysed by nucleoside triphosphate diphosphatase: Mext_3913; nucleoside triphosphate pyrophosphatase: Mext_1491, Mext_2628.
  XTP => Xanthosine 5'-phosphate. XTP + H2O <=> Xanthosine 5'-phosphate + Diphosphate (R02720, EC 3.6.1.66). Catalysed by XTP/dITP diphosphohydrolase: Mext_0402.
  dIDP <=> dITP. ATP + dIDP <=> ADP + dITP (R03530, EC 2.7.4.6). Catalysed by nucleoside-diphosphate kinase: Mext_2012.
  dITP => 2'-Deoxyinosine 5'-phosphate. dITP + H2O <=> 2'-Deoxyinosine 5'-phosphate + Diphosphate (R03531, EC 3.6.1.66). Catalysed by XTP/dITP diphosphohydrolase: Mext_0402.
  2'-Deoxyinosine 5'-phosphate => Deoxyinosine. 2'-Deoxyinosine 5'-phosphate + H2O <=> Deoxyinosine + Orthophosphate (R12958, EC 3.1.3.5, 3.1.3.89). Catalysed by 5'/3'-nucleotidase: Mext_4233; 5'-nucleotidase: Mext_4306; 5'-nucleotidase / UDP-sugar diphosphatase: Mext_1472.
  Deoxyinosine <=> Hypoxanthine. Deoxyinosine + Orthophosphate <=> Hypoxanthine + 2-Deoxy-D-ribose 1-phosphate (R02748, EC 2.4.2.1). Catalysed by purine-nucleoside phosphorylase: Mext_2966.
  IDP <=> ITP. ATP + IDP <=> ADP + ITP (R00722, EC 2.7.4.6). Catalysed by nucleoside-diphosphate kinase: Mext_2012.
  dAMP <=> dADP. ATP + dAMP <=> ADP + dADP (R01547, EC 2.7.4.3). Catalysed by adenylate kinase: Mext_2180.
  dAMP => Deoxyadenosine. dAMP + H2O <=> Deoxyadenosine + Orthophosphate (R02088, EC 3.1.3.5, 3.1.3.89). Catalysed by 5'/3'-nucleotidase: Mext_4233; 5'-nucleotidase: Mext_4306; 5'-nucleotidase / UDP-sugar diphosphatase: Mext_1472.
  Deoxyadenosine <=> Adenine. Deoxyadenosine + Orthophosphate <=> Adenine + 2-Deoxy-D-ribose 1-phosphate (R02557, EC 2.4.2.1). Catalysed by purine-nucleoside phosphorylase: Mext_2966.

Modules complete in this genome
  Adenine ribonucleotide biosynthesis, IMP => ADP,ATP (M00049)
  Guanine ribonucleotide biosynthesis, IMP => GDP,GTP (M00050)
  Pyrimidine ribonucleotide biosynthesis, UMP => UDP/UTP,CDP/CTP (M00052)
  Guanine ribonucleotide degradation, GMP => Urate (M00959)
  Adenine ribonucleotide degradation, AMP => Urate (M00958)
